De Novo Triacylglycerol Biosynthesis TG(21:0/16:0/i-21:0) (SMP0109519, PW110562)

Organism: Bos taurus
Category: Metabolic

Description:
A triglyceride (TG, triacylglycerol, TAG, or triacylglyceride) is an ester derived from glycerol and three fatty acids. Triglycerides are the main constituents of body fat in humans and other animals, as well as vegetable fat. They are also present in the blood to enable the bidirectional transference of adipose fat and blood glucose from the liver, and are a major component of human skin oils (Wikipedia). De novo biosynthesis of triglycerides is also known as the phosphatidic acid pathway, and it is mainly associated with the liver and adipose tissue. All membrane-localized enzymes are coloured dark green in the image. First, dihydroxyacetone phosphate (or glycerone phosphate) from glycolysis is used by the cytosolic enzyme glycerol-3-phosphate dehydrogenase [NAD(+)] to synthesize sn-glycerol 3-phosphate. Second, the mitochondrial outer membrane enzyme glycerol-3-phosphate acyltransferase esterifies an acyl-group to the sn-1 position of sn-glycerol 3-phosphate to form 1-acyl-sn-glycerol 3-phosphate (lysophosphatidic acid or LPA). The next three steps are localized to the endoplasmic reticulum membrane. The enzyme 1-acyl-sn-glycerol-3-phosphate acyltransferase converts LPA into phosphatidic acid (1,2-diacyl-sn-glycerol 3-phosphate) by esterifying an acyl-group to the sn-2 position of the glycerol backbone. Next, magnesium-dependent phosphatidate phosphatase catalyzes the conversion of phosphatidic acid into diacylglycerol. Last, the enzyme diacylglycerol O-acyltransferase synthesizes triacylglycerol from diacylglycerol and a fatty acyl-CoA.

Reactions:
1. NADH + Dihydroxyacetone phosphate + Hydrogen Ion => NAD + Glycerol 3-phosphate; catalysed by Glycerol-3-phosphate dehydrogenase [NAD(+)], cytoplasmic (GPD1)
2. Heneicosanoyl-CoA + Glycerol 3-phosphate => Coenzyme A + LPA(21:0/0:0); catalysed by Dihydroxyacetone phosphate acyltransferase (GNPAT)
3. Transport: LPA(21:0/0:0) [Mitochondrial Outer Membrane] => LPA(21:0/0:0) [Endoplasmic Reticulum Membrane]
4. LPA(21:0/0:0) + Palmityl-CoA => Coenzyme A + PA(21:0/16:0); catalysed by 1-acyl-sn-glycerol-3-phosphate acyltransferase alpha (AGPAT1)
5. Water + PA(21:0/16:0) => DG(21:0/16:0/0:0) + Phosphate; catalysed by Lipin 1 (LPIN1)
6. DG(21:0/16:0/0:0) + Isoheneicosanoyl-CoA => Coenzyme A + TG(21:0/16:0/i-21:0); catalysed by Diacylglycerol O-acyltransferase 1 (DGAT1)

Linked pathways:
Glycolysis via Dihydroxyacetone phosphate

Proteins:
Glycerol-3-phosphate dehydrogenase [NAD(+)], cytoplasmic (GPD1, Q5EA88); Dihydroxyacetone phosphate acyltransferase (GNPAT, A4IF87); Lipin 1 (LPIN1, E1BPE8); Diacylglycerol O-acyltransferase 1 (DGAT1, Q8MK44); 1-acyl-sn-glycerol-3-phosphate acyltransferase alpha (AGPAT1, Q95JH2)

Metabolites:
Coenzyme A; DG(21:0/16:0/0:0); Dihydroxyacetone phosphate; Glycerol 3-phosphate; Heneicosanoyl-CoA; Hydrogen Ion; Isoheneicosanoyl-CoA; LPA(21:0/0:0); NAD; NADH; PA(21:0/16:0); Palmityl-CoA; Phosphate; TG(21:0/16:0/i-21:0); Water